Phenylpropanoid biosynthesis in Fusobacterium nucleatum subsp animalis 21 1A
Subsystem of AGORA2 Fusobacterium nucleatum subsp animalis 21 1A, a genome-scale metabolic model of Fusobacterium nucleatum subsp animalis 21 1A, version 2.01. It holds 4 reactions and 2 genes.

1. Coniferyl aldehyde:NADP oxidoreductase (CALDHOR)
   Coniferaldehyde + Water + Nicotinamide adenine dinucleotide phosphate ⇌ Ferulate + 2 proton + Nicotinamide adenine dinucleotide phosphate - reduced  (cytosol)
   Genes: HMPREF0404_RS04630 or WP_008795506.1

2. Coniferyl aldehyde:NAD oxidoreductase (CALDOR)
   Coniferaldehyde + Water + Nicotinamide adenine dinucleotide ⇌ Ferulate + 2 proton + Nicotinamide adenine dinucleotide - reduced  (cytosol)
   Genes: WP_008795506.1 or HMPREF0404_RS04630

3. sinapoyl aldehyde:NADP oxidoreductase (SALDOR)
   Water + Nicotinamide adenine dinucleotide phosphate + Sinapaldehyde ⇌ 2 proton + Nicotinamide adenine dinucleotide phosphate - reduced + Sinapate  (cytosol)
   Genes: HMPREF0404_RS04630 or WP_008795506.1

4. sinapoyl aldehyde:NAD oxidoreductase (SPLALDOR)
   Water + Nicotinamide adenine dinucleotide + Sinapaldehyde ⇌ 2 proton + Nicotinamide adenine dinucleotide - reduced + Sinapate  (cytosol)
   Genes: HMPREF0404_RS04630 or WP_008795506.1